One subsystem of Lactobacillus salivarius strain An128 (Tjmoutinho/Lactobacillus), a genome-scale metabolic model of Ligilactobacillus salivarius: 4 reactions and 3 genes.
The model file names no subsystems; reactions are grouped by the subsystem or pathway that their identifiers have in BiGG, VMH, KEGG or MetaCyc, so a group may be only a fragment of its pathway.

reaction | equation | compartment | EC | gene rule | PMID
rxn04779 | H2O + H+ + Cyromazine <=> NH3 + N-Cyclopropylammeline | cytosol | 3.5.4.- | 1624__SBML_DOTMSBML_DOT__peg_._818 | -
rxn04780 | H2O + H+ + N-Cyclopropylammeline <=> NH3 + N-Cyclopropylammelide | cytosol | 3.5.4.- | 1624__SBML_DOTMSBML_DOT__peg_._818 | -
rxn04781 | H2O + H+ + N-Cyclopropylammelide <=> Cyanuric acid + Cyclopropylamine | cytosol | 3.5.4.- | 1624__SBML_DOTMSBML_DOT__peg_._818 | -
biuret amidohydrolase | H2O + Biuret <=> NH3 + Allophanate | cytosol | 3.5.1.84 | 1624__SBML_DOTMSBML_DOT__peg_._629 or 1624__SBML_DOTMSBML_DOT__peg_._788 | -

Genes: 1624__SBML_DOTMSBML_DOT__peg_._818, 1624__SBML_DOTMSBML_DOT__peg_._629, 1624__SBML_DOTMSBML_DOT__peg_._788

Subsystem: Atrazine degradation